A KEGG organism pathway
Organism: Astyanax mexicanus (Mexican tetra) (Eukaryotes > Animals > Fishes > Characiformes) (part 1 of 2)
Derived from the reference map by orthology, which does not show that the pathway is active here.

Reaction sequence 1
(1) Acetyl-[acyl-carrier protein] + Malonyl-[acyl-carrier protein] => Acetoacetyl-[acp]. Acetyl-[acyl-carrier protein] + Malonyl-[acyl-carrier protein] <=> Acetoacetyl-[acp] + CO2 + Acyl-carrier protein (R04355, EC 2.3.1.179, 2.3.1.85). Catalysed by fatty acid synthase, animal type: fasn (103030617); 3-oxoacyl-[acyl-carrier-protein] synthase II: oxsm (103039068).
(2) Acetoacetyl-[acp] => (3R)-3-Hydroxybutanoyl-[acyl-carrier protein]. (3R)-3-Hydroxybutanoyl-[acyl-carrier protein] + NADP+ <=> Acetoacetyl-[acp] + NADPH + H+ (R04533, EC 2.3.1.85, 1.1.1.-). Catalysed by fatty acid synthase, animal type: fasn; carbonyl reductase 4 / 3-oxoacyl-[acyl-carrier protein] reductase beta subunit: cbr4 (103036748).
(3) (3R)-3-Hydroxybutanoyl-[acyl-carrier protein] => But-2-enoyl-[acyl-carrier protein]. (3R)-3-Hydroxybutanoyl-[acyl-carrier protein] <=> But-2-enoyl-[acyl-carrier protein] + H2O (R04428, EC 2.3.1.85, 4.2.1.-). Catalysed by fatty acid synthase, animal type: fasn; 3-hydroxyacyl-thioester dehydratase, animal type: 103034148.
(4) But-2-enoyl-[acyl-carrier protein] => Butyryl-[acp]. Butyryl-[acp] + NADP+ <=> But-2-enoyl-[acyl-carrier protein] + NADPH + H+ (R04430, EC 2.3.1.85, 1.3.1.-). Catalysed by fatty acid synthase, animal type: fasn; mitochondrial enoyl-[acyl-carrier protein] reductase / trans-2-enoyl-CoA reductase: mecr (103027603), 103046320.
(5) Butyryl-[acp] + Malonyl-[acyl-carrier protein] => 3-Oxohexanoyl-[acp]. Butyryl-[acp] + Malonyl-[acyl-carrier protein] <=> 3-Oxohexanoyl-[acp] + CO2 + Acyl-carrier protein (R04952, EC 2.3.1.179, 2.3.1.85). Catalysed by fatty acid synthase, animal type: fasn; 3-oxoacyl-[acyl-carrier-protein] synthase II: oxsm.
(6) 3-Oxohexanoyl-[acp] => (3R)-3-Hydroxyhexanoyl-[acyl-carrier protein]. (3R)-3-Hydroxyhexanoyl-[acyl-carrier protein] + NADP+ <=> 3-Oxohexanoyl-[acp] + NADPH + H+ (R04953, EC 2.3.1.85, 1.1.1.-). Catalysed by fatty acid synthase, animal type: fasn; carbonyl reductase 4 / 3-oxoacyl-[acyl-carrier protein] reductase beta subunit: cbr4.
(7) (3R)-3-Hydroxyhexanoyl-[acyl-carrier protein] => trans-Hex-2-enoyl-[acp]. (3R)-3-Hydroxyhexanoyl-[acyl-carrier protein] <=> trans-Hex-2-enoyl-[acp] + H2O (R04954, EC 2.3.1.85, 4.2.1.-). Catalysed by fatty acid synthase, animal type: fasn; 3-hydroxyacyl-thioester dehydratase, animal type: 103034148.
(8) trans-Hex-2-enoyl-[acp] => Hexanoyl-[acp]. Hexanoyl-[acp] + NADP+ <=> trans-Hex-2-enoyl-[acp] + NADPH + H+ (R04956, EC 2.3.1.85, 1.3.1.-). Catalysed by fatty acid synthase, animal type: fasn; mitochondrial enoyl-[acyl-carrier protein] reductase / trans-2-enoyl-CoA reductase: mecr, 103046320.
(9) Hexanoyl-[acp] + Malonyl-[acyl-carrier protein] => 3-Oxooctanoyl-[acp]. Hexanoyl-[acp] + Malonyl-[acyl-carrier protein] <=> 3-Oxooctanoyl-[acp] + CO2 + Acyl-carrier protein (R04957, EC 2.3.1.179, 2.3.1.85). Catalysed by fatty acid synthase, animal type: fasn; 3-oxoacyl-[acyl-carrier-protein] synthase II: oxsm.
(10) 3-Oxooctanoyl-[acp] => (3R)-3-Hydroxyoctanoyl-[acyl-carrier protein]. (3R)-3-Hydroxyoctanoyl-[acyl-carrier protein] + NADP+ <=> 3-Oxooctanoyl-[acp] + NADPH + H+ (R04536, EC 2.3.1.85, 1.1.1.-). Catalysed by fatty acid synthase, animal type: fasn; carbonyl reductase 4 / 3-oxoacyl-[acyl-carrier protein] reductase beta subunit: cbr4.
(11) (3R)-3-Hydroxyoctanoyl-[acyl-carrier protein] => trans-Oct-2-enoyl-[acp]. (3R)-3-Hydroxyoctanoyl-[acyl-carrier protein] <=> trans-Oct-2-enoyl-[acp] + H2O (R04537, EC 2.3.1.85, 4.2.1.-). Catalysed by fatty acid synthase, animal type: fasn; 3-hydroxyacyl-thioester dehydratase, animal type: 103034148.
(12) trans-Oct-2-enoyl-[acp] => Octanoyl-[acp]. Octanoyl-[acp] + NADP+ <=> trans-Oct-2-enoyl-[acp] + NADPH + H+ (R04959, EC 2.3.1.85, 1.3.1.-). Catalysed by fatty acid synthase, animal type: fasn; mitochondrial enoyl-[acyl-carrier protein] reductase / trans-2-enoyl-CoA reductase: mecr, 103046320.
(13) Octanoyl-[acp] + Malonyl-[acyl-carrier protein] => 3-Oxodecanoyl-[acp]. Octanoyl-[acp] + Malonyl-[acyl-carrier protein] <=> 3-Oxodecanoyl-[acp] + CO2 + Acyl-carrier protein (R04960, EC 2.3.1.179, 2.3.1.85). Catalysed by fatty acid synthase, animal type: fasn; 3-oxoacyl-[acyl-carrier-protein] synthase II: oxsm.
(14) 3-Oxodecanoyl-[acp] => (3R)-3-Hydroxydecanoyl-[acyl-carrier protein]. (3R)-3-Hydroxydecanoyl-[acyl-carrier protein] + NADP+ <=> 3-Oxodecanoyl-[acp] + NADPH (R04534, EC 2.3.1.85, 1.1.1.-). Catalysed by fatty acid synthase, animal type: fasn; carbonyl reductase 4 / 3-oxoacyl-[acyl-carrier protein] reductase beta subunit: cbr4.
(15) (3R)-3-Hydroxydecanoyl-[acyl-carrier protein] => trans-Dec-2-enoyl-[acp]. (3R)-3-Hydroxydecanoyl-[acyl-carrier protein] <=> trans-Dec-2-enoyl-[acp] + H2O (R04535, EC 2.3.1.85, 4.2.1.-). Catalysed by fatty acid synthase, animal type: fasn; 3-hydroxyacyl-thioester dehydratase, animal type: 103034148.
(16) trans-Dec-2-enoyl-[acp] => Decanoyl-[acp]. Decanoyl-[acp] + NADP+ <=> trans-Dec-2-enoyl-[acp] + NADPH + H+ (R04962, EC 2.3.1.85, 1.3.1.-). Catalysed by fatty acid synthase, animal type: fasn; mitochondrial enoyl-[acyl-carrier protein] reductase / trans-2-enoyl-CoA reductase: mecr, 103046320.
(17) Decanoyl-[acp] + Malonyl-[acyl-carrier protein] => 3-Oxododecanoyl-[acp]. Decanoyl-[acp] + Malonyl-[acyl-carrier protein] <=> 3-Oxododecanoyl-[acp] + CO2 + Acyl-carrier protein (R04963, EC 2.3.1.179, 2.3.1.85). Catalysed by fatty acid synthase, animal type: fasn; 3-oxoacyl-[acyl-carrier-protein] synthase II: oxsm.
(18) 3-Oxododecanoyl-[acp] => (3R)-3-Hydroxydodecanoyl-[acyl-carrier protein]. (3R)-3-Hydroxydodecanoyl-[acyl-carrier protein] + NADP+ <=> 3-Oxododecanoyl-[acp] + NADPH + H+ (R04964, EC 2.3.1.85, 1.1.1.-). Catalysed by fatty acid synthase, animal type: fasn; carbonyl reductase 4 / 3-oxoacyl-[acyl-carrier protein] reductase beta subunit: cbr4.
(19) (3R)-3-Hydroxydodecanoyl-[acyl-carrier protein] => trans-Dodec-2-enoyl-[acp]. (3R)-3-Hydroxydodecanoyl-[acyl-carrier protein] <=> trans-Dodec-2-enoyl-[acp] + H2O (R04965, EC 2.3.1.85, 4.2.1.-). Catalysed by fatty acid synthase, animal type: fasn; 3-hydroxyacyl-thioester dehydratase, animal type: 103034148.
(20) trans-Dodec-2-enoyl-[acp] => Dodecanoyl-[acyl-carrier protein]. Dodecanoyl-[acyl-carrier protein] + NADP+ <=> trans-Dodec-2-enoyl-[acp] + NADPH + H+ (R04725, EC 2.3.1.85, 1.3.1.-). Catalysed by fatty acid synthase, animal type: fasn; mitochondrial enoyl-[acyl-carrier protein] reductase / trans-2-enoyl-CoA reductase: mecr, 103046320.
(21) Dodecanoyl-[acyl-carrier protein] + Malonyl-[acyl-carrier protein] => 3-Oxotetradecanoyl-[acp]. Dodecanoyl-[acyl-carrier protein] + Malonyl-[acyl-carrier protein] <=> 3-Oxotetradecanoyl-[acp] + CO2 + Acyl-carrier protein (R04726, EC 2.3.1.179, 2.3.1.85). Catalysed by fatty acid synthase, animal type: fasn; 3-oxoacyl-[acyl-carrier-protein] synthase II: oxsm.
(22) 3-Oxotetradecanoyl-[acp] => (3R)-3-Hydroxytetradecanoyl-[acyl-carrier protein]. (3R)-3-Hydroxytetradecanoyl-[acyl-carrier protein] + NADP+ <=> 3-Oxotetradecanoyl-[acp] + NADPH + H+ (R04566, EC 2.3.1.85, 1.1.1.-). Catalysed by fatty acid synthase, animal type: fasn; carbonyl reductase 4 / 3-oxoacyl-[acyl-carrier protein] reductase beta subunit: cbr4.
(23) (3R)-3-Hydroxytetradecanoyl-[acyl-carrier protein] => trans-Tetradec-2-enoyl-[acp]. (3R)-3-Hydroxytetradecanoyl-[acyl-carrier protein] <=> trans-Tetradec-2-enoyl-[acp] + H2O (R04568, EC 2.3.1.85, 4.2.1.-). Catalysed by fatty acid synthase, animal type: fasn; 3-hydroxyacyl-thioester dehydratase, animal type: 103034148.
(24) trans-Tetradec-2-enoyl-[acp] => Tetradecanoyl-[acp]. Tetradecanoyl-[acp] + NADP+ <=> trans-Tetradec-2-enoyl-[acp] + NADPH + H+ (R04967, EC 2.3.1.85, 1.3.1.-). Catalysed by fatty acid synthase, animal type: fasn; mitochondrial enoyl-[acyl-carrier protein] reductase / trans-2-enoyl-CoA reductase: mecr, 103046320.
(25) Tetradecanoyl-[acp] + Malonyl-[acyl-carrier protein] => 3-Oxohexadecanoyl-[acp]. Tetradecanoyl-[acp] + Malonyl-[acyl-carrier protein] <=> 3-Oxohexadecanoyl-[acp] + CO2 + Acyl-carrier protein (R04968, EC 2.3.1.179, 2.3.1.85). Catalysed by fatty acid synthase, animal type: fasn; 3-oxoacyl-[acyl-carrier-protein] synthase II: oxsm.
(26) 3-Oxohexadecanoyl-[acp] => (3R)-3-Hydroxypalmitoyl-[acyl-carrier protein]. (3R)-3-Hydroxypalmitoyl-[acyl-carrier protein] + NADP+ <=> 3-Oxohexadecanoyl-[acp] + NADPH + H+ (R04543, EC 2.3.1.85, 1.1.1.-). Catalysed by fatty acid synthase, animal type: fasn; carbonyl reductase 4 / 3-oxoacyl-[acyl-carrier protein] reductase beta subunit: cbr4.
(27) (3R)-3-Hydroxypalmitoyl-[acyl-carrier protein] => trans-Hexadec-2-enoyl-[acp]. (3R)-3-Hydroxypalmitoyl-[acyl-carrier protein] <=> trans-Hexadec-2-enoyl-[acp] + H2O (R04544, EC 2.3.1.85, 4.2.1.-). Catalysed by fatty acid synthase, animal type: fasn; 3-hydroxyacyl-thioester dehydratase, animal type: 103034148.
(28) trans-Hexadec-2-enoyl-[acp] => Hexadecanoyl-[acp]. Hexadecanoyl-[acp] + NADP+ <=> trans-Hexadec-2-enoyl-[acp] + NADPH + H+ (R04970, EC 2.3.1.85, 1.3.1.-). Catalysed by fatty acid synthase, animal type: fasn; mitochondrial enoyl-[acyl-carrier protein] reductase / trans-2-enoyl-CoA reductase: mecr, 103046320.

Reaction sequence 2
(1) Palmitoyl-CoA => trans-Hexadec-2-enoyl-CoA. Palmitoyl-CoA + FAD <=> trans-Hexadec-2-enoyl-CoA + FADH2 (R01279, EC 1.3.3.6, 1.3.8.7, 1.3.8.8, 1.3.8.9). Catalysed by acyl-CoA oxidase: acox1 (103030473), acox3 (103033929); acyl-CoA dehydrogenase: acadm (103046142); long-chain-acyl-CoA dehydrogenase: acadl (111197552); very long chain acyl-CoA dehydrogenase: acadvl (103045531).
(2) trans-Hexadec-2-enoyl-CoA <=> (S)-3-Hydroxyhexadecanoyl-CoA. (S)-3-Hydroxyhexadecanoyl-CoA <=> trans-Hexadec-2-enoyl-CoA + H2O (R04738, EC 4.2.1.17). Catalysed by enoyl-CoA hydratase: echs1 (103039905); enoyl-CoA hydratase / 3-hydroxyacyl-CoA dehydrogenase / 3,2-trans-enoyl-CoA isomerase: ehhadh (103032907); enoyl-CoA hydratase / long-chain 3-hydroxyacyl-CoA dehydrogenase: hadhab (103035446), hadhaa (103046024).
(3) (S)-3-Hydroxyhexadecanoyl-CoA <=> 3-Oxopalmitoyl-CoA. (S)-3-Hydroxyhexadecanoyl-CoA + NAD+ <=> 3-Oxopalmitoyl-CoA + NADH + H+ (R04737, EC 1.1.1.211, 1.1.1.35). Catalysed by 3-hydroxyacyl-CoA dehydrogenase: hadh (103033308); enoyl-CoA hydratase / 3-hydroxyacyl-CoA dehydrogenase / 3,2-trans-enoyl-CoA isomerase: ehhadh; enoyl-CoA hydratase / long-chain 3-hydroxyacyl-CoA dehydrogenase: hadhab, hadhaa.
(4) 3-Oxopalmitoyl-CoA <=> Tetradecanoyl-CoA + Acetyl-CoA. Tetradecanoyl-CoA + Acetyl-CoA <=> CoA + 3-Oxopalmitoyl-CoA (R03991, EC 2.3.1.16). Catalysed by acetyl-CoA acyltransferase 2: acaa2 (103039096); acetyl-CoA acyltransferase: hadhb (103046325); acetyl-CoA acyltransferase 1: acaa1 (103044652).
(5) Tetradecanoyl-CoA => trans-Tetradec-2-enoyl-CoA. Tetradecanoyl-CoA + FAD <=> trans-Tetradec-2-enoyl-CoA + FADH2 (R03990, EC 1.3.3.6, 1.3.8.7, 1.3.8.8, 1.3.8.9). Catalysed by acyl-CoA oxidase: acox1, acox3; acyl-CoA dehydrogenase: acadm; long-chain-acyl-CoA dehydrogenase: acadl; very long chain acyl-CoA dehydrogenase: acadvl.
(6) trans-Tetradec-2-enoyl-CoA <=> (S)-3-Hydroxytetradecanoyl-CoA. (S)-3-Hydroxytetradecanoyl-CoA <=> trans-Tetradec-2-enoyl-CoA + H2O (R04740, EC 4.2.1.17). Catalysed by enoyl-CoA hydratase: echs1; enoyl-CoA hydratase / 3-hydroxyacyl-CoA dehydrogenase / 3,2-trans-enoyl-CoA isomerase: ehhadh; enoyl-CoA hydratase / long-chain 3-hydroxyacyl-CoA dehydrogenase: hadhab, hadhaa.
(7) (S)-3-Hydroxytetradecanoyl-CoA <=> 3-Oxotetradecanoyl-CoA. (S)-3-Hydroxytetradecanoyl-CoA + NAD+ <=> 3-Oxotetradecanoyl-CoA + NADH (R04739, EC 1.1.1.211, 1.1.1.35). Catalysed by 3-hydroxyacyl-CoA dehydrogenase: hadh; enoyl-CoA hydratase / 3-hydroxyacyl-CoA dehydrogenase / 3,2-trans-enoyl-CoA isomerase: ehhadh; enoyl-CoA hydratase / long-chain 3-hydroxyacyl-CoA dehydrogenase: hadhab, hadhaa.
(8) 3-Oxotetradecanoyl-CoA <=> Lauroyl-CoA + Acetyl-CoA. Lauroyl-CoA + Acetyl-CoA <=> CoA + 3-Oxotetradecanoyl-CoA (R03858, EC 2.3.1.16). Catalysed by acetyl-CoA acyltransferase 2: acaa2; acetyl-CoA acyltransferase: hadhb; acetyl-CoA acyltransferase 1: acaa1.
(9) Lauroyl-CoA => 2-trans-Dodecenoyl-CoA. Lauroyl-CoA + FAD <=> 2-trans-Dodecenoyl-CoA + FADH2 (R03857, EC 1.3.3.6, 1.3.8.7, 1.3.8.8). Catalysed by acyl-CoA oxidase: acox1, acox3; acyl-CoA dehydrogenase: acadm; long-chain-acyl-CoA dehydrogenase: acadl.
(10) 2-trans-Dodecenoyl-CoA <=> (S)-3-Hydroxydodecanoyl-CoA. (S)-3-Hydroxydodecanoyl-CoA <=> 2-trans-Dodecenoyl-CoA + H2O (R04170, EC 4.2.1.17). Catalysed by enoyl-CoA hydratase: echs1; enoyl-CoA hydratase / 3-hydroxyacyl-CoA dehydrogenase / 3,2-trans-enoyl-CoA isomerase: ehhadh; enoyl-CoA hydratase / long-chain 3-hydroxyacyl-CoA dehydrogenase: hadhab, hadhaa.
(11) (S)-3-Hydroxydodecanoyl-CoA <=> 3-Oxododecanoyl-CoA. (S)-3-Hydroxydodecanoyl-CoA + NAD+ <=> 3-Oxododecanoyl-CoA + NADH + H+ (R04741, EC 1.1.1.211, 1.1.1.35). Catalysed by 3-hydroxyacyl-CoA dehydrogenase: hadh; enoyl-CoA hydratase / 3-hydroxyacyl-CoA dehydrogenase / 3,2-trans-enoyl-CoA isomerase: ehhadh; enoyl-CoA hydratase / long-chain 3-hydroxyacyl-CoA dehydrogenase: hadhab, hadhaa.
(12) 3-Oxododecanoyl-CoA <=> Decanoyl-CoA + Acetyl-CoA. Decanoyl-CoA + Acetyl-CoA <=> CoA + 3-Oxododecanoyl-CoA (R04742, EC 2.3.1.16). Catalysed by acetyl-CoA acyltransferase 2: acaa2; acetyl-CoA acyltransferase: hadhb; acetyl-CoA acyltransferase 1: acaa1.
(13) Decanoyl-CoA => trans-Dec-2-enoyl-CoA. Decanoyl-CoA + FAD <=> trans-Dec-2-enoyl-CoA + FADH2 (R04754, EC 1.3.3.6, 1.3.8.7, 1.3.8.8). Catalysed by acyl-CoA oxidase: acox1, acox3; acyl-CoA dehydrogenase: acadm; long-chain-acyl-CoA dehydrogenase: acadl.
(14) trans-Dec-2-enoyl-CoA <=> (S)-Hydroxydecanoyl-CoA. (S)-Hydroxydecanoyl-CoA <=> trans-Dec-2-enoyl-CoA + H2O (R04744, EC 4.2.1.17). Catalysed by enoyl-CoA hydratase: echs1; enoyl-CoA hydratase / 3-hydroxyacyl-CoA dehydrogenase / 3,2-trans-enoyl-CoA isomerase: ehhadh; enoyl-CoA hydratase / long-chain 3-hydroxyacyl-CoA dehydrogenase: hadhab, hadhaa.
(15) (S)-Hydroxydecanoyl-CoA <=> 3-Oxodecanoyl-CoA. (S)-Hydroxydecanoyl-CoA + NAD+ <=> 3-Oxodecanoyl-CoA + NADH + H+ (R04743, EC 1.1.1.211, 1.1.1.35). Catalysed by 3-hydroxyacyl-CoA dehydrogenase: hadh; enoyl-CoA hydratase / 3-hydroxyacyl-CoA dehydrogenase / 3,2-trans-enoyl-CoA isomerase: ehhadh; enoyl-CoA hydratase / long-chain 3-hydroxyacyl-CoA dehydrogenase: hadhab, hadhaa.
(16) 3-Oxodecanoyl-CoA <=> Octanoyl-CoA + Acetyl-CoA. Octanoyl-CoA + Acetyl-CoA <=> CoA + 3-Oxodecanoyl-CoA (R03778, EC 2.3.1.16). Catalysed by acetyl-CoA acyltransferase 2: acaa2; acetyl-CoA acyltransferase: hadhb; acetyl-CoA acyltransferase 1: acaa1.
(17) Octanoyl-CoA => trans-Oct-2-enoyl-CoA. Octanoyl-CoA + FAD <=> trans-Oct-2-enoyl-CoA + FADH2 (R03777, EC 1.3.3.6, 1.3.8.7, 1.3.8.8). Catalysed by acyl-CoA oxidase: acox1, acox3; acyl-CoA dehydrogenase: acadm; long-chain-acyl-CoA dehydrogenase: acadl.
(18) trans-Oct-2-enoyl-CoA <=> (S)-3-Hydroxyoctanoyl-CoA. (S)-3-Hydroxyoctanoyl-CoA <=> trans-Oct-2-enoyl-CoA + H2O (R04746, EC 4.2.1.17). Catalysed by enoyl-CoA hydratase: echs1; enoyl-CoA hydratase / 3-hydroxyacyl-CoA dehydrogenase / 3,2-trans-enoyl-CoA isomerase: ehhadh; enoyl-CoA hydratase / long-chain 3-hydroxyacyl-CoA dehydrogenase: hadhab, hadhaa.
(19) (S)-3-Hydroxyoctanoyl-CoA <=> 3-Oxooctanoyl-CoA. (S)-3-Hydroxyoctanoyl-CoA + NAD+ <=> 3-Oxooctanoyl-CoA + NADH + H+ (R04745, EC 1.1.1.211, 1.1.1.35). Catalysed by 3-hydroxyacyl-CoA dehydrogenase: hadh; enoyl-CoA hydratase / 3-hydroxyacyl-CoA dehydrogenase / 3,2-trans-enoyl-CoA isomerase: ehhadh; enoyl-CoA hydratase / long-chain 3-hydroxyacyl-CoA dehydrogenase: hadhab, hadhaa.
(20) 3-Oxooctanoyl-CoA <=> Hexanoyl-CoA + Acetyl-CoA. Hexanoyl-CoA + Acetyl-CoA <=> CoA + 3-Oxooctanoyl-CoA (R04747, EC 2.3.1.16). Catalysed by acetyl-CoA acyltransferase 2: acaa2; acetyl-CoA acyltransferase: hadhb; acetyl-CoA acyltransferase 1: acaa1.
(21) Hexanoyl-CoA => trans-Hex-2-enoyl-CoA. Hexanoyl-CoA + FAD <=> trans-Hex-2-enoyl-CoA + FADH2 (R04751, EC 1.3.3.6, 1.3.8.1, 1.3.8.5, 1.3.8.7, 1.3.8.8). Catalysed by acyl-CoA oxidase: acox1, acox3; butyryl-CoA dehydrogenase: acads (111190888); acyl-CoA dehydrogenase: acadm; long-chain-acyl-CoA dehydrogenase: acadl; short-chain 2-methylacyl-CoA dehydrogenase: acadsb (103042655).
(22) trans-Hex-2-enoyl-CoA <=> (S)-Hydroxyhexanoyl-CoA. (S)-Hydroxyhexanoyl-CoA <=> trans-Hex-2-enoyl-CoA + H2O (R04749, EC 4.2.1.17). Catalysed by enoyl-CoA hydratase: echs1; enoyl-CoA hydratase / 3-hydroxyacyl-CoA dehydrogenase / 3,2-trans-enoyl-CoA isomerase: ehhadh; enoyl-CoA hydratase / long-chain 3-hydroxyacyl-CoA dehydrogenase: hadhab, hadhaa.
(23) (S)-Hydroxyhexanoyl-CoA <=> 3-Oxohexanoyl-CoA. (S)-Hydroxyhexanoyl-CoA + NAD+ <=> 3-Oxohexanoyl-CoA + NADH + H+ (R04748, EC 1.1.1.211, 1.1.1.35). Catalysed by 3-hydroxyacyl-CoA dehydrogenase: hadh; enoyl-CoA hydratase / 3-hydroxyacyl-CoA dehydrogenase / 3,2-trans-enoyl-CoA isomerase: ehhadh; enoyl-CoA hydratase / long-chain 3-hydroxyacyl-CoA dehydrogenase: hadhab, hadhaa.

Name of this pathway: Fatty acid metabolism - Astyanax mexicanus (Mexican tetra)
KEGG pathway amex01212
Class: Pathway map
